One subsystem of Psychrobacter_sp_S40_bc35_testmultiplegenomes (TheMEMOLab/SalmonMicrobialGenomeAtlas_SMGA), a genome-scale metabolic model of an organism or community that the file does not name: 12 reactions and 8 genes.

1. 1-deoxy-D-xylulose 5-phosphate synthase, EC 2.2.1.7
   Glyceraldehyde 3-phosphate + proton + Pyruvate -> Carbon dioxide + 1-deoxy-D-xylulose 5-phosphate  (cytosol)
   Genes: Psychrobacter_sp._S40_bc35__testmultiplegenomes.RAST.CDS.1350

2. 1-deoxy-D-xylulose reductoisomerase, reversible
   1-deoxy-D-xylulose 5-phosphate + proton + Nicotinamide adenine dinucleotide phosphate - reduced <-> 2-C-methyl-D-erythritol 4-phosphate + Nicotinamide adenine dinucleotide phosphate  (cytosol)
   Genes: Psychrobacter_sp._S40_bc35__testmultiplegenomes.RAST.CDS.54

3. 2-C-methyl-D-erythritol 4-phosphate cytidylyltransferase, EC 2.7.7.60
   2-C-methyl-D-erythritol 4-phosphate + CTP + proton -> 4-(cytidine 5-diphospho)-2-C-methyl-D-erythritol + Diphosphate  (cytosol)
   Genes: Psychrobacter_sp._S40_bc35__testmultiplegenomes.RAST.CDS.177

4. 4-(cytidine 5-diphospho)-2-C-methyl-D-erythritol kinase, EC 2.7.1.148
   4-(cytidine 5-diphospho)-2-C-methyl-D-erythritol + ATP -> 2-phospho-4-(cytidine 5-diphospho)-2-C-methyl-D-erythritol + ADP + proton  (cytosol)
   Genes: Psychrobacter_sp._S40_bc35__testmultiplegenomes.RAST.CDS.1260

5. 2-C-methyl-D-erythritol 2,4-cyclodiphosphate synthase, EC 4.6.1.12
   2-phospho-4-(cytidine 5-diphospho)-2-C-methyl-D-erythritol -> 2-C-methyl-D-erythritol 2,4-cyclodiphosphate + CMP  (cytosol)
   Genes: Psychrobacter_sp._S40_bc35__testmultiplegenomes.RAST.CDS.2750

6. 2C-methyl-D-erythritol 2,4 cyclodiphosphate dehydratase
   2-C-methyl-D-erythritol 2,4-cyclodiphosphate + Nicotinamide adenine dinucleotide - reduced -> 1-hydroxy-2-methyl-2-(E)-butenyl 4-diphosphate + Water + Nicotinamide adenine dinucleotide  (cytosol)

7. 1-hydroxy-2-methyl-2-(E)-butenyl 4-diphosphate reductase (dmpp), EC 1.17.1.2
   1-hydroxy-2-methyl-2-(E)-butenyl 4-diphosphate + proton + Nicotinamide adenine dinucleotide - reduced -> Dimethylallyl diphosphate + Water + Nicotinamide adenine dinucleotide  (cytosol)
   Genes: Psychrobacter_sp._S40_bc35__testmultiplegenomes.RAST.CDS.349 or Psychrobacter_sp._S40_bc35__testmultiplegenomes.RAST.CDS.348

8. isopentenyl-diphosphateNAD(P)+ oxidoreductase
   1-hydroxy-2-methyl-2-(E)-butenyl 4-diphosphate + proton + Nicotinamide adenine dinucleotide phosphate - reduced -> Water + Isopentenyl diphosphate + Nicotinamide adenine dinucleotide phosphate  (cytosol)
   Genes: Psychrobacter_sp._S40_bc35__testmultiplegenomes.RAST.CDS.348 or Psychrobacter_sp._S40_bc35__testmultiplegenomes.RAST.CDS.349

9. all-trans-Heptaprenyltransferase
   all-trans-Heptaprenyl diphosphate + Isopentenyl diphosphate -> all-trans-Octaprenyl diphosphate + Diphosphate  (cytosol)

10. di-trans,poly-cis-Decaprenyl-diphosphate:isopentenyl-diphosphate
   7 Isopentenyl diphosphate + trans,trans,cis-Geranylgeranyl diphosphate -> 7 Diphosphate + Undecaprenyl diphosphate  (cytosol)

11. prenyl transferase
   Farnesyl diphosphate + 4 Isopentenyl diphosphate -> all-trans-Heptaprenyl diphosphate + 4 Diphosphate  (cytosol)

12. solanesyl-diphosphate:4-hydroxybenzoate nonaprenyltransferase
   4-hydroxybenzoate + all-trans-Nonaprenyl diphosphate; solanesyl diphosphate <-> Nonaprenyl-4-hydroxybenzoate + Diphosphate  (cytosol)
   Genes: Psychrobacter_sp._S40_bc35__testmultiplegenomes.RAST.CDS.323

Genes: Psychrobacter_sp._S40_bc35__testmultiplegenomes.RAST.CDS.1260, Psychrobacter_sp._S40_bc35__testmultiplegenomes.RAST.CDS.349, Psychrobacter_sp._S40_bc35__testmultiplegenomes.RAST.CDS.348, Psychrobacter_sp._S40_bc35__testmultiplegenomes.RAST.CDS.54, Psychrobacter_sp._S40_bc35__testmultiplegenomes.RAST.CDS.1350, Psychrobacter_sp._S40_bc35__testmultiplegenomes.RAST.CDS.2750, Psychrobacter_sp._S40_bc35__testmultiplegenomes.RAST.CDS.177, Psychrobacter_sp._S40_bc35__testmultiplegenomes.RAST.CDS.323

Subsystem: Terpenoid backbone biosynthesis